Path2Models BMID000000141160: Valine, leucine and isoleucine biosynthesis
Organism: Campylobacter hominis (strain ATCC BAA-381 / LMG 19568 / NCTC 13146 / CH001A)
24 reactions and 21 genes.
The model assigns no subsystems; reactions are grouped by the KEGG pathway of their KEGG reaction, so a group may be only a fragment of its pathway. Arrows are two-way because the pipeline did not curate directions.

1. R03898 (MNXR15483_i), EC 4.2.1.35
   H2O + citraconate(2-) ⇌ D-erythro-3-methylmalate(2-)  (intracellular)
   Genes: CHAB381_0124 or CHAB381_1265
   KEGG R03898

2. (2R,3S)-3-methylmalate:NAD+ oxidoreductase (MNXR14719_i), EC 1.1.1.85, 1.1.1.n5
   NADH(2-) + CO(2) + 2-oxobutanoate ⇌ D-erythro-3-methylmalate(2-) + NAD(+)  (intracellular)
   Genes: CHAB381_1264
   KEGG R00994

3. 3-Isopropylmalate:NAD+ oxidoreductase (MNXR3132_i), EC 1.1.1.85
   H(+) + NADH(2-) + (2S)-2-isopropyl-3-oxosuccinate(2-) ⇌ NAD(+) + (2R,3S)-3-isopropylmalate(2-)  (intracellular)
   Genes: CHAB381_1264 or MetaCyc_GHCX_1268_MONOMER
   KEGG R04426

4. 3-Isopropylmalate hydro-lyase (MNXR3133_i), EC 4.2.1.33
   (2R,3S)-3-isopropylmalate(2-) ⇌ 2-isopropylmaleate(2-) + H2O  (intracellular)
   Genes: CHAB381_0124 or CHAB381_1265 or MetaCyc_GHCX_127_MONOMER or MetaCyc_GHCX_1269_MONOMER
   KEGG R04001

5. 2-Isopropylmalate hydro-lyase (MNXR3134_i), EC 4.2.1.33
   (2S)-2-isopropylmalate(2-) ⇌ 2-isopropylmaleate(2-) + H2O  (intracellular)
   Genes: CHAB381_0124 or CHAB381_1265 or MetaCyc_GHCX_127_MONOMER or MetaCyc_GHCX_1269_MONOMER
   KEGG R03968

6. L-leucine:NAD+ oxidoreductase (deaminating) (MNXR5732_i), EC 1.4.1.9
   H(+) + NADH(2-) + NH4(+) + 4-methyl-2-oxopentanoate ⇌ L-leucine zwitterion + H2O + NAD(+)  (intracellular)
   Genes: CHAB381_1449
   KEGG R01088

7. L-Leucine:2-oxoglutarate aminotransferase (MNXR31792_i), EC 2.6.1.42, 2.6.1.6, 2.6.1.67
   4-methyl-2-oxopentanoate + L-glutamate ⇌ L-leucine zwitterion + 2-oxoglutarate  (intracellular)
   Genes: CHAB381_1449 or MetaCyc_GHCX_1453_MONOMER
   KEGG R01090

8. L-Valine:2-oxoglutarate aminotransferase (MNXR32586_i), EC 2.6.1.42, 2.6.1.6
   3-methyl-2-oxobutanoate + L-glutamate ⇌ L-valine zwitterion + 2-oxoglutarate  (intracellular)
   Genes: CHAB381_1449 or MetaCyc_GHCX_1453_MONOMER
   KEGG R01214

9. L-Isoleucine:2-oxoglutarate aminotransferase (MNXR31743_i), EC 2.6.1.42, 2.6.1.67
   2-oxoglutarate + L-isoleucine zwitterion ⇌ (S)-3-methyl-2-oxovalerate + L-glutamate  (intracellular)
   Genes: CHAB381_1449 or MetaCyc_GHCX_1453_MONOMER
   KEGG R02199

10. (R)-2,3-Dihydroxy-3-methylpentanoate hydro-lyase (MNXR1536_i), EC 4.2.1.9
   H2O + (S)-3-methyl-2-oxovalerate ⇌ (2R,3R)-2,3-dihydroxy-3-methylpentanoate  (intracellular)
   Genes: CHAB381_1769 or MetaCyc_GHCX_1774_MONOMER
   KEGG R05070

11. (R)-2,3-Dihydroxy-3-methylpentanoate:NADP+ oxidoreductase (isomerizing) (MNXR15892_i), EC 1.1.1.86
   H(+) + (R)-3-hydroxy-3-methyl-2-oxopentanoate + NADPH ⇌ (2R,3R)-2,3-dihydroxy-3-methylpentanoate + NADP(+)  (intracellular)
   Genes: CHAB381_0374
   KEGG R05068

12. (R)-2,3-Dihydroxy-3-methylbutanoate:NADP+ oxidoreductase (isomerizing) (MNXR15675_i), EC 1.1.1.86
   H(+) + 3-hydroxy-3-methyl-2-oxobutanoate + NADPH ⇌ NADP(+) + 2,3-dihydroxy-3-methylbutanoate  (intracellular)
   Genes: CHAB381_0374
   KEGG R04440

13. 2,3-Dihydroxy-3-methylbutanoate hydro-lyase (MNXR1535_i), EC 4.2.1.9
   2,3-dihydroxy-3-methylbutanoate ⇌ H2O + 3-methyl-2-oxobutanoate  (intracellular)
   Genes: CHAB381_1769 or MetaCyc_GHCX_1774_MONOMER
   KEGG R01209, R04441

14. acetyl-CoA:3-methyl-2-oxobutanoate C-acetyltransferase (thioester-hydrolysing, carboxymethyl-forming) (MNXR3135_i), EC 2.3.3.13, 4.1.3.12
   H2O + acetyl-CoA(4-) + 3-methyl-2-oxobutanoate ⇌ H(+) + CoA + (2S)-2-isopropylmalate(2-)  (intracellular)
   Genes: CHAB381_0491 or CHAB381_0898 or MetaCyc_GHCX_496_MONOMER
   KEGG R01213

15. L-Valine:pyruvate aminotransferase (MNXR5342_i), EC 2.6.1.66
   3-methyl-2-oxobutanoate + L-alanine zwitterion ⇌ L-valine zwitterion + pyruvate  (intracellular)
   Genes: CHAB381_1449
   KEGG R01215

16. pyruvate:2-oxobutanoate acetaldehydetransferase (decarboxylating) (MNXR385_i), EC 2.2.1.6, 4.1.3.18
   H(+) + 2-oxobutanoate + pyruvate ⇌ (S)-2-hydroxy-2-ethyl-3-oxobutanoate + CO(2)  (intracellular)
   Genes: CHAB381_1165 or CHAB381_1166 or MetaCyc_GHCX_1169_MONOMER or MetaCyc_GHCX_1170_MONOMER
   KEGG R08648

17. (S)-2-Aceto-2-hydroxybutanoate:NADP+ oxidoreductase (isomerizing) (MNXR15893_i), EC 1.1.1.86, 5.4.99.3
   (S)-2-hydroxy-2-ethyl-3-oxobutanoate ⇌ (R)-3-hydroxy-3-methyl-2-oxopentanoate  (intracellular)
   Genes: CHAB381_0374
   KEGG R05069

18. pyruvate:pyruvate acetaldehydetransferase (decarboxylating) (MNXR392_i), EC 2.2.1.6, 4.1.3.18
   H(+) + 2 pyruvate ⇌ CO(2) + 2-acetyllactate  (intracellular)
   Genes: CHAB381_1165 or CHAB381_1166 or MetaCyc_GHCX_1169_MONOMER or MetaCyc_GHCX_1170_MONOMER
   KEGG R00006, R00226

19. 2-Acetolactate methylmutase (MNXR6714_i), EC 1.1.1.86, 5.4.99.3
   3-hydroxy-3-methyl-2-oxobutanoate ⇌ 2-acetyllactate  (intracellular)
   Genes: CHAB381_0374
   KEGG R03052, R05071

20. R01652 (MNXR3962_i), EC 1.1.1.85
   H(+) + (2S)-2-isopropyl-3-oxosuccinate(2-) ⇌ CO(2) + 4-methyl-2-oxopentanoate  (intracellular)
   Genes: CHAB381_1264
   KEGG R01652

21. L-Valine:NAD+ oxidoreductase(deaminating) (MNXR14818_i), EC 1.4.1.23, 1.4.1.9
   H(+) + NADH(2-) + NH4(+) + 3-methyl-2-oxobutanoate ⇌ L-valine zwitterion + H2O + NAD(+)  (intracellular)
   Genes: CHAB381_1449
   KEGG R01434

22. L-Isoleucine:NAD+ oxidoreductase(deaminating) (MNXR14982_i), EC 1.4.1.9
   H2O + L-isoleucine zwitterion + NAD(+) ⇌ H(+) + NADH(2-) + NH4(+) + (S)-3-methyl-2-oxovalerate  (intracellular)
   Genes: CHAB381_1449
   KEGG R02196

23. L-threonine ammonia-lyase (2-oxobutanoate-forming) (MNXR5058_i), EC 4.3.1.19
   NH4(+) + 2-oxobutanoate ⇌ L-threonine zwitterion  (intracellular)
   Genes: CHAB381_1373 or MetaCyc_GHCX_340_MONOMER or MetaCyc_GHCX_1377_MONOMER
   KEGG R00996

24. (R)-2-Methylmalate hydro-lyase (MNXR7636_i), EC 4.2.1.35
   H2O + citraconate(2-) ⇌ D-citramalate(2-)  (intracellular)
   Genes: CHAB381_0124 or CHAB381_1265
   KEGG R03896